Pyrimidine catabolism in Bacillus mojavensis RO H 1
Subsystem of AGORA2 Bacillus mojavensis RO H 1, a genome-scale metabolic model of Bacillus mojavensis RO H 1, version 2.01. It holds 14 reactions and 8 genes.

- dCMP + H2O + H+ -> dUMP + Ammonium in the cytosol. dCMP deaminase irreversible, encoded by g.206745.CDS.3675.
- dUMP + H2O -> Deoxyuridine + phosphate in the cytosol. 5-Nucleotidase (dUMP) (EC 3.1.3.5, 3.1.3.89), encoded by g.206745.CDS.833 or g.206745.CDS.2255.
- dCTP + 2 H2O -> dUMP + Ammonium + Diphosphate in the cytosol. dCTP aminohydrolase (dUMP-forming), encoded by g.206745.CDS.3210.
- dUTP + H2O -> dUMP + H+ + Diphosphate in the cytosol. DUTP Diphosphatase (EC 3.6.1.-, 3.6.1.23, 3.6.1.9), encoded by g.206745.CDS.426.
- H2O + UMP -> phosphate + Uridine in the cytosol. 5-Nucleotidase (UMP) (EC 3.1.3.5), encoded by g.206745.CDS.2255 or g.206745.CDS.833.
- phosphate + Uridine <-> alpha-D-Ribose 1-phosphate + uracil in the cytosol. Pyrimidine-Nucleoside Phosphorylase (Uracil) (EC 2.4.2.2, 2.4.2.3), encoded by g.206745.CDS.2512.
- cytosine + alpha-D-Ribose 1-phosphate <-> Cytidine + phosphate in the cytosol. pyrimidine nucleoside phosphorylase cytosine (EC 2.4.2.2), encoded by g.206745.CDS.2512.
- Cytidine + H2O + H+ -> Ammonium + Uridine in the cytosol. Cytidine Deaminase (EC 3.5.4.5), encoded by g.206745.CDS.3210 or g.206745.CDS.3440.
- dCMP + H2O -> Deoxycytidine + phosphate in the cytosol. 5-Nucleotidase (dCMP) (EC 3.1.3.5, 3.1.3.89), encoded by g.206745.CDS.2255 or g.206745.CDS.833.
- Deoxycytidine + H2O + H+ -> Deoxyuridine + Ammonium in the cytosol. Deoxycytidine Deaminase (EC 3.5.4.5), encoded by g.206745.CDS.3210 or g.206745.CDS.3440.
- CMP + H2O -> Cytidine + phosphate in the cytosol. 5-Nucleotidase (CMP) (EC 3.1.3.5, 3.1.3.91), encoded by g.206745.CDS.2255 or g.206745.CDS.833.
- dTMP + H2O -> phosphate + Thymidine in the cytosol. 5-Nucleotidase (dTMP) (EC 3.1.3.35, 3.1.3.5, 3.1.3.89), encoded by g.206745.CDS.833 or g.206745.CDS.2255.
- 5,6-dihydrouracil + NAD+ -> H+ + NADH + uracil in the cytosol. 5, 6-Dihydrouracil:NAD+ Oxidoreductase (EC 1.3.1.1), encoded by g.206745.CDS.2506.
- H+ + NADH + Thymine -> 5,6-dihydrothymine + NAD+ in the cytosol. 5, 6-Dihydrothymine:NAD+ Oxidoreductase (EC 1.3.1.1), encoded by g.206745.CDS.2506.

Genes: g.206745.CDS.3210, g.206745.CDS.3440, g.206745.CDS.3675, g.206745.CDS.426, g.206745.CDS.833, g.206745.CDS.2255, g.206745.CDS.2512, g.206745.CDS.2506